One subsystem of Model Exported from COBRA Toolbox (emilpaulitz/PCM), a genome-scale metabolic model of an organism or community that the file does not name: 7 reactions and 7 genes.

- 2 Glutathione + Adenosine 5-phosphosulfate + 1.40453 prot_G00083 → Adenosine 5-monophosphate + 2 H+, proton + Sulfite + Glutathione disulfide in the chloroplast. APS reductase (EC 1.8.4.9), encoded by ATTaz_0_1G54340.
- Adenosine 5-triphosphate + H+, proton + Sulfate + 5.67404 prot_G00705 → Diphosphate, Pyrophosphate + Adenosine 5-phosphosulfate in the chloroplast. ATP sulfurylase (EC 2.7.7.4), encoded by ATTaz_0_3G32100.
- 2 Glutathione + Adenosine 5-phosphosulfate + 1.43201 prot_G01106 → Adenosine 5-monophosphate + 2 H+, proton + Sulfite + Glutathione disulfide in the chloroplast. APS reductase (EC 1.8.4.9), encoded by ATTaz_0_4G14890.
- Adenosine 5-triphosphate + H+, proton + Sulfate + 5.7425 prot_G01013 → Diphosphate, Pyrophosphate + Adenosine 5-phosphosulfate in the chloroplast. ATP sulfurylase (EC 2.7.7.4), encoded by ATTaz_0_4G21790.
- 2 Glutathione + Adenosine 5-phosphosulfate + 1.40298 prot_G00963 → Adenosine 5-monophosphate + 2 H+, proton + Sulfite + Glutathione disulfide in the chloroplast. APS reductase (EC 1.8.4.9), encoded by ATTaz_0_4G29240.
- Adenosine 5-triphosphate + H+, proton + Sulfate + 5.76619 prot_G01362 → Diphosphate, Pyrophosphate + Adenosine 5-phosphosulfate in the chloroplast. ATP sulfurylase (EC 2.7.7.4), encoded by ATTaz_0_5G42840.
- 7 H+, proton + Sulfite + 6 Reduced ferredoxin + 1.84182 prot_G01449 → 3 H2O, water + 6 Oxidized ferredoxin + Hydrosulfide in the chloroplast. SO3 reductase (EC 1.8.7.1), encoded by ATTaz_0_5G13450.

Subsystem: sulfur assimilation